Phosphatidylcholine Biosynthesis PC(18:0/22:2(13Z,16Z)) (SMP0080582, PW081598)

Organism: Bos taurus
Category: Metabolite Pathway / Metabolic
Propagated by homology from SMP0014383

Reactions and transport:
1. PS(18:0/22:2(13Z,16Z)) => PE(18:0/22:2(13Z,16Z)) + Carbon dioxide; enzyme: Phosphatidylserine decarboxylase proenzyme, mitochondrial (PISD)
2. Transport: PE(18:0/22:2(13Z,16Z)) [Mitochondrial Inner Membrane] => PE(18:0/22:2(13Z,16Z)) [Mitochondrial membrane]
3. Transport: PE(18:0/22:2(13Z,16Z)) [Endoplasmic Reticulum Membrane] => PE(18:0/22:2(13Z,16Z)) [Mitochondrial membrane]
4. PE(18:0/22:2(13Z,16Z)) + S-Adenosylmethionine => S-Adenosylhomocysteine + PE-NMe(18:0/22:2(13Z,16Z)); enzyme: Phosphatidylethanolamine N-methyltransferase (PEMT)
5. PE-NMe(18:0/22:2(13Z,16Z)) + S-Adenosylmethionine => PE-NMe2(18:0/22:2(13Z,16Z)) + S-Adenosylhomocysteine; enzyme: Phosphatidylethanolamine N-methyltransferase (PEMT); EC 2.1.1.71
6. PE-NMe2(18:0/22:2(13Z,16Z)) + S-Adenosylmethionine => PC(18:0/22:2(13Z,16Z)) + S-Adenosylhomocysteine; enzyme: Phosphatidylethanolamine N-methyltransferase (PEMT); EC 2.1.1.71
7. Transport: PC(18:0/22:2(13Z,16Z)) [Endoplasmic Reticulum Membrane] => PC(18:0/22:2(13Z,16Z)) [Mitochondrial membrane]
8. Ethanolamine + Adenosine triphosphate => Adenosine diphosphate + Hydrogen Ion + O-Phosphoethanolamine; enzyme: Choline kinase alpha (CHKA); EC 2.7.1.82
9. Cytidine triphosphate + O-Phosphoethanolamine => CDP-Ethanolamine + Pyrophosphate; enzyme: Ethanolamine-phosphate cytidylyltransferase (PCYT2); EC 2.7.7.14
10. CDP-Ethanolamine + DG(18:0/22:2(13Z,16Z)/0:0) => Cytidine monophosphate + PE(18:0/22:2(13Z,16Z)); enzyme: Ethanolaminephosphotransferase 1 (SELENOI)
11. Choline + Adenosine triphosphate => Adenosine diphosphate + Phosphorylcholine; enzyme: Choline kinase alpha (CHKA)
12. Cytidine triphosphate + Phosphorylcholine => CDP-Choline + Pyrophosphate; enzyme: Ethanolamine-phosphate cytidylyltransferase (PCYT2); EC 2.7.7.15
13. CDP-Choline + DG(18:0/22:2(13Z,16Z)/0:0) => Cytidine monophosphate + PC(18:0/22:2(13Z,16Z)) + Hydrogen Ion; enzyme: Ethanolaminephosphotransferase 1 (SELENOI)

Proteins:
Phosphatidylethanolamine N-methyltransferase (PEMT, Q7YRH6); Phosphatidylserine decarboxylase proenzyme, mitochondrial (PISD, Q58DH2); Ethanolamine-phosphate cytidylyltransferase (PCYT2, Q5EA75); Choline kinase alpha (CHKA, F1MI39); Ethanolaminephosphotransferase 1 (SELENOI, Q17QM4)

Metabolites:
Adenosine diphosphate; Adenosine triphosphate; CDP-Choline; CDP-Ethanolamine; Carbon dioxide; Choline; Cytidine monophosphate; Cytidine triphosphate; DG(18:0/22:2(13Z,16Z)/0:0); Ethanolamine; Hydrogen Ion; O-Phosphoethanolamine; PC(18:0/22:2(13Z,16Z)); PE(18:0/22:2(13Z,16Z)); PE-NMe(18:0/22:2(13Z,16Z)); PE-NMe2(18:0/22:2(13Z,16Z)); PS(18:0/22:2(13Z,16Z)); Phosphorylcholine; Pyrophosphate; S-Adenosylhomocysteine; S-Adenosylmethionine

Summary:
Phosphatidylcholines (PC) are a class of phospholipids that incorporate a phosphocholine headgroup into a diacylglycerol backbone. They are the most abundant phospholipid in eukaryotic cell membranes and has both structural and signalling roles. In eukaryotes, there exist two phosphatidylcholine biosynthesis pathways: the Kennedy pathway and the methylation pathway. The Kennedy pathway begins with the direct phosphorylation of free choline into phosphocholine followed by conversion into CDP-choline and subsequently phosphatidylcholine. It is the major synthesis route in animals. The methylation pathway involves the 3 successive methylations of phosphatidylethanolamine to form phosphatidylcholine. The first reaction of the Kennedy pathway involves the cytosol-localized enzyme choline/ethanolamine kinase catalyzing the conversion of choline into phosphocholine. Second, choline-phosphate cytidylyltransferase, localized to the endoplasmic reticulum membrane, catalyzes the conversion of phosphocholine to CDP-choline. Last, choline/ethanolaminephosphotransferase catalyzes phosphatidylcholine biosynthesis from CDP-choline. It requires either magnesium or manganese ions as cofactors. A parallel Kennedy pathway forms phosphatidylethanolamine from ethanolamine - the only difference being a different enzyme, ethanolamine-phosphate cytidylyltransferase, catalyzing the second step. Phosphatidylethanolamine is also synthesized from phosphatidylserine in the mitochondrial membrane by phosphatidylserine decarboxylase. Phosphatidylethanolamine funnels into the methylation pathway in which phosphatidylethanolamine N-methyltransferase (PEMT) then catalyzes three sequential N-methylation steps to convert phosphatidylethanolamine to phosphatidylcholine. PEMT uses S-adenosyl-L-methionine as a methyl donor.

References:
PMID 16305752, PMID 19393038, PMID 6859873